Lysine biosynthesis in an organism or community that the file does not name
Subsystem of SRR9222194.asm1 (Gibbons-Lab/2021_microbiome_course_data), a genome-scale metabolic model of an organism or community that the file does not name. It holds 6 reactions and 5 genes.
The model file names no subsystems; reactions are grouped by the subsystem or pathway that their identifiers have in BiGG, VMH, KEGG or MetaCyc, so a group may be only a fragment of its pathway.

1. Dihydrodipicolinate reductase (NADH) reversible (DHDPRx_r), EC 1.3.1.26
   2,3-Dihydrodipicolinate + H+ + NADH -> NAD+ + 2,3,4,5-Tetrahydrodipicolinate  (cytosol)
   Genes: k141_616_4

2. L-2,3,4,5-tetrahydrodipicolinate N2-acetyltransferase (THPAT), EC 2.3.1.-, 2.3.1.89
   Acetyl-CoA + H2O + 2,3,4,5-Tetrahydrodipicolinate <-> CoA + N-Acetyl-L-2-amino-6-oxopimelate  (cytosol)
   Genes: k141_279_39 or k141_316_1

3. E N-acetyl-L,L-diaminopimelate aminotransferase (ADAPAT), EC 2.6.1.-
   L-Glutamate + N-Acetyl-L-2-amino-6-oxopimelate <-> 2-Oxoglutarate + N6-Acetyl-LL-2,6-diaminoheptanedioate  (cytosol)
   Genes: k141_279_77

4. AACT
   Acetyl-CoA + 2-Oxoglutarate + H2O + 2 H+ <-> CoA + 2 Hydroxybutane 1 2 4 tricarboxylate C7H7O7  (cytosol)
   Genes: k141_552_81

5. HCITI
   2 Hydroxybutane 1 2 4 tricarboxylate C7H7O7 <-> Homoisocitrate C7H7O7  (cytosol)

6. HICITD
   Homoisocitrate C7H7O7 + NAD+ <-> 2 Oxoadipate + CO2 + 3 H+ + NADH  (cytosol)
   Genes: k141_552_81

Genes: k141_552_81, k141_279_77, k141_616_4, k141_279_39, k141_316_1